modelSCE_Amylase (edkerk/pcSecYeastSpecies): Transport (part 22 of 43)
Organism: Saccharomyces cerevisiae S288C
9745 reactions and 290 genes.
The model file names no subsystems; reactions are grouped by the subsystem or pathway that their identifiers have in BiGG, VMH, KEGG or MetaCyc, so a group may be only a fragment of its pathway.

- YGL040C_subunit [nucleus] → YGL040C_subunit [cytoplasm]. export YGL040C subunit from n, no gene assigned.
- 5 H2O [cytoplasm] + 5 ATP [cytoplasm] + YGL047W_translocate_3 [cytoplasm] → 5 H+ [cytoplasm] + 5 phosphate [cytoplasm] + 5 ADP [cytoplasm] + YGL047W [endoplasmic reticulum]. YGL047W_Post_translation_PSTA_sec_BIP_NEFS_complex, no gene assigned.
- 8 Ubiquitin_for_Transfer [cytoplasm] + YGL047W_misf_G5 [endoplasmic reticulum] → 8 Ubiquitin [cytoplasm] + YGL047W_misf_G6 [cytoplasm]. YGL047W_Survaliancecplx formation of misfoled protein_Yos9p_Hrd1p_Hrd3p, no gene assigned.
- YGL047W_COP_coated [endoplasmic reticulum] → YGL047W_COP_coated [cytoplasm]. YGL047W_COPII_common_ERGLA_Sec12p_Sar1p_Sec23p_Sec24p_Erv29p COPII formation, no gene assigned.
- H2O [cytoplasm] + GTP [cytoplasm] + YGL047W_COP_coated [cytoplasm] → H+ [cytoplasm] + phosphate [cytoplasm] + GDP [cytoplasm] + YGL047W [Golgi]. YGL047W_COPII_common_ERGLA_Ypt1p_Uso1p_bug1p_Bet3p_Bet5p_Trs20p_Trs23p_Trs31p_Trs33p COPII fusion, no gene assigned.
- 2 H2O [cytoplasm] + 2 GTP [cytoplasm] + YGL047W_mature [Golgi] → 2 H+ [cytoplasm] + 2 phosphate [cytoplasm] + 2 GDP [cytoplasm] + YGL047W_mature_COPI_G1 [cytoplasm]. YGL047W mature GLER COPI formation Arf1p Gea1p Gea2p Rer1p Erd2p Cop1p Sec26p Sec27p Sec21p Ret2p Sec28p Ret3p, no gene assigned.
- YGL047W_mature_COPI_G1 [cytoplasm] → YGL047W_mature [endoplasmic reticulum]. YGL047W mature GLER COPI uncoating and fission Rer1p Ret2p Cop1p Sec27p Sec21p Bet1p, no gene assigned.
- 13 H2O [cytoplasm] + 13 ATP [cytoplasm] + YGL055W_translocate_3 [cytoplasm] → 13 H+ [cytoplasm] + 13 phosphate [cytoplasm] + 13 ADP [cytoplasm] + YGL055W [endoplasmic reticulum]. YGL055W_Post_translation_PSTA_sec_BIP_NEFS_complex, no gene assigned.
- 8 Ubiquitin_for_Transfer [cytoplasm] + YGL055W_misf_G5 [endoplasmic reticulum] → 8 Ubiquitin [cytoplasm] + YGL055W_misf_G6 [cytoplasm]. YGL055W_ERADM_sec_Sbh1p_Sss1p_Ssh1p_Cdc48p_Ubx2p_Ufd1p_Npl4p_complex, no gene assigned.
- YGL055W_COP_coated [endoplasmic reticulum] → YGL055W_COP_coated [cytoplasm]. YGL055W_COPII_common_ERGLA_Sec12p_Sar1p_Sec23p_Sec24p_Erv29p COPII formation, no gene assigned.
- H2O [cytoplasm] + GTP [cytoplasm] + YGL055W_COP_coated [cytoplasm] → H+ [cytoplasm] + phosphate [cytoplasm] + GDP [cytoplasm] + YGL055W [Golgi]. YGL055W_COPII_common_ERGLA_Ypt1p_Uso1p_bug1p_Bet3p_Bet5p_Trs20p_Trs23p_Trs31p_Trs33p COPII fusion, no gene assigned.
- 2 H2O [cytoplasm] + 2 GTP [cytoplasm] + YGL055W_mature [Golgi] → 2 H+ [cytoplasm] + 2 phosphate [cytoplasm] + 2 GDP [cytoplasm] + YGL055W_mature_COPI_G1 [cytoplasm]. YGL055W mature GLER COPI formation Arf1p Gea1p Gea2p Rer1p Erd2p Cop1p Sec26p Sec27p Sec21p Ret2p Sec28p Ret3p, no gene assigned.
- YGL055W_mature_COPI_G1 [cytoplasm] → YGL055W_mature [endoplasmic reticulum]. YGL055W mature GLER COPI uncoating and fission Rer1p Ret2p Cop1p Sec27p Sec21p Bet1p, no gene assigned.
- YGL055W_mature [endoplasmic reticulum] → YGL055W_folding [endoplasmic reticulum membrane]. YGL055W_mature_GLER3_final demand, no gene assigned.
- YGL055W_folding [endoplasmic reticulum membrane] → r_2182_complex [cytoplasm]. r_2182_complex_formation, no gene assigned.
- YGL055W_folding [endoplasmic reticulum membrane] → r_2183_complex [cytoplasm]. r_2183_complex_formation, no gene assigned.
- YGL063W_peptide [cytoplasm] → YGL063W_peptide [mitochondrion]. Importing YGL063W into m, no gene assigned.
- YGL063W_subunit [mitochondrion] → YGL063W_subunit [cytoplasm]. export YGL063W subunit from m, no gene assigned.
- 13 H2O [cytoplasm] + 13 ATP [cytoplasm] + YGL065C_translocate_3 [cytoplasm] → 13 H+ [cytoplasm] + 13 phosphate [cytoplasm] + 13 ADP [cytoplasm] + YGL065C [endoplasmic reticulum]. YGL065C_Post_translation_PSTA_sec_BIP_NEFS_complex, no gene assigned.
- 8 Ubiquitin_for_Transfer [cytoplasm] + YGL065C_M9_misf_G5 [endoplasmic reticulum] → 8 Ubiquitin [cytoplasm] + YGL065C_M9_misf_G6 [cytoplasm]. YGL065C M9 ERADM sec Sbh1p Sss1p Ssh1p Cdc48p Ubx2p Ufd1p Npl4p complex, no gene assigned.
- YGL065C_M9_misf_G6 [cytoplasm] → 8 N-acetyl-alpha-D-glucosamine 1-phosphate [cytoplasm] + 28 D-mannose [endoplasmic reticulum] + YGL065C_misfolding [cytoplasm]. YGL065C M9 ERAD sec Dsk2p Rad23p Png1p Uba1p complex, no gene assigned.
- YGL065C_M8_COP_coated [endoplasmic reticulum] → YGL065C_M8_COP_coated [cytoplasm]. YGL065C_M8_COPII_common_ERGLA_Sec12p_Sar1p_Sec23p_Sec24p_Erv29p COPII formation, no gene assigned.
- H2O [cytoplasm] + GTP [cytoplasm] + YGL065C_M8_COP_coated [cytoplasm] → H+ [cytoplasm] + phosphate [cytoplasm] + GDP [cytoplasm] + YGL065C_M8 [Golgi]. YGL065C_M8_COPII_common_ERGLA_Ypt1p_Uso1p_bug1p_Bet3p_Bet5p_Trs20p_Trs23p_Trs31p_Trs33p COPII fusion, no gene assigned.
- 2 H2O [cytoplasm] + 2 GTP [cytoplasm] + YGL065C_M8_GNG_G4_mature [Golgi] → 2 H+ [cytoplasm] + 2 phosphate [cytoplasm] + 2 GDP [cytoplasm] + YGL065C_M8_GNG_G4_mature_COPI_G1 [cytoplasm]. YGL065C M8 GNG G4 mature GLER COPI formation Arf1p Gea1p Gea2p Rer1p Erd2p Cop1p Sec26p Sec27p Sec21p Ret2p Sec28p Ret3p, no gene assigned.
- YGL065C_M8_GNG_G4_mature_COPI_G1 [cytoplasm] → YGL065C_mature [endoplasmic reticulum]. YGL065C M8 GNG G4 mature GLER COPI uncoating and fission Rer1p Ret2p Cop1p Sec27p Sec21p Bet1p, no gene assigned.
- YGL065C_mature [endoplasmic reticulum] → YGL065C_folding [endoplasmic reticulum membrane]. YGL065C_M8_GNG_G4_mature_GLER3_final demand, no gene assigned.
- YGL065C_folding [endoplasmic reticulum membrane] → r_4243_fwd_complex [cytoplasm]. r_4243_fwd_complex_formation, no gene assigned.
- YGL065C_folding [endoplasmic reticulum membrane] → r_4243_rvs_complex [cytoplasm]. r_4243_rvs_complex_formation, no gene assigned.
- YGL065C_folding [endoplasmic reticulum membrane] → r_4244_fwd_complex [cytoplasm]. r_4244_fwd_complex_formation, no gene assigned.
- YGL065C_folding [endoplasmic reticulum membrane] → r_4244_rvs_complex [cytoplasm]. r_4244_rvs_complex_formation, no gene assigned.
- YGL065C_folding [endoplasmic reticulum membrane] → r_4676_complex [cytoplasm]. r_4676_complex_formation, no gene assigned.
- YGL065C_folding [endoplasmic reticulum membrane] → r_4677_complex [cytoplasm]. r_4677_complex_formation, no gene assigned.
- 14 H2O [cytoplasm] + 14 ATP [cytoplasm] + YGL077C_translocate_3 [cytoplasm] → 14 H+ [cytoplasm] + 14 phosphate [cytoplasm] + 14 ADP [cytoplasm] + YGL077C [endoplasmic reticulum]. YGL077C_Post_translation_PSTA_sec_BIP_NEFS_complex, no gene assigned.
- 8 Ubiquitin_for_Transfer [cytoplasm] + YGL077C_M9_misf_G5 [endoplasmic reticulum] → 8 Ubiquitin [cytoplasm] + YGL077C_M9_misf_G6 [cytoplasm]. YGL077C_M9_Survaliancecplx formation of misfoled protein_Yos9p_Hrd1p_Hrd3p, no gene assigned.
- YGL077C_M9_misf_G6 [cytoplasm] → 8 N-acetyl-alpha-D-glucosamine 1-phosphate [cytoplasm] + 28 D-mannose [endoplasmic reticulum] + YGL077C_misfolding [cytoplasm]. YGL077C M9 ERAD sec Dsk2p Rad23p Png1p Uba1p complex, no gene assigned.
- YGL077C_M8_COP_coated [endoplasmic reticulum] → YGL077C_M8_COP_coated [cytoplasm]. YGL077C_M8_COPII_common_ERGLA_Sec12p_Sar1p_Sec23p_Sec24p_Erv29p COPII formation, no gene assigned.
- H2O [cytoplasm] + GTP [cytoplasm] + YGL077C_M8_COP_coated [cytoplasm] → H+ [cytoplasm] + phosphate [cytoplasm] + GDP [cytoplasm] + YGL077C_M8 [Golgi]. YGL077C_M8_COPII_common_ERGLA_Ypt1p_Uso1p_bug1p_Bet3p_Bet5p_Trs20p_Trs23p_Trs31p_Trs33p COPII fusion, no gene assigned.
- H2O [cytoplasm] + GTP [cytoplasm] + YGL077C_M8_GNG_G4_mature [Golgi] → H+ [cytoplasm] + phosphate [cytoplasm] + GDP [cytoplasm] + YGL077C_folding [cell envelope]. YGL077C M8 GNG G4 mature LDSV Arf1p Sec3p Sec5p Sec6p Sec8p Sec10p Sec15p Exo70p Exo84p Sec4p Chc1p Clc1p, no gene assigned.
- YGL077C_folding [cell envelope] → r_1125_complex [cytoplasm]. r_1125_complex_formation, no gene assigned.
- YGL077C_folding [cell envelope] → r_1149_fwd_complex [cytoplasm]. r_1149_fwd_complex_formation, no gene assigned.
- YGL077C_folding [cell envelope] → r_1149_rvs_complex [cytoplasm]. r_1149_rvs_complex_formation, no gene assigned.
- YGL077C_folding [cell envelope] → r_1684_1_fwd_complex [cytoplasm]. r_1684_1_fwd_complex_formation, no gene assigned.
- YGL077C_folding [cell envelope] → r_1684_1_rvs_complex [cytoplasm]. r_1684_1_rvs_complex_formation, no gene assigned.
- YGL080W_peptide [cytoplasm] → YGL080W_peptide [mitochondrion]. Importing YGL080W into m, no gene assigned.
- YGL080W_subunit [mitochondrion] → YGL080W_subunit [cytoplasm]. export YGL080W subunit from m, no gene assigned.
- 14 H2O [cytoplasm] + 14 ATP [cytoplasm] + YGL084C_translocate_3 [cytoplasm] → 14 H+ [cytoplasm] + 14 phosphate [cytoplasm] + 14 ADP [cytoplasm] + YGL084C [endoplasmic reticulum]. YGL084C_Post_translation_PSTA_sec_BIP_NEFS_complex, no gene assigned.
- 8 Ubiquitin_for_Transfer [cytoplasm] + YGL084C_misf_G5 [endoplasmic reticulum] → 8 Ubiquitin [cytoplasm] + YGL084C_misf_G6 [cytoplasm]. YGL084C_ERADM_sec_Sbh1p_Sss1p_Ssh1p_Cdc48p_Ubx2p_Ufd1p_Npl4p_complex, no gene assigned.
- YGL084C_COP_coated [endoplasmic reticulum] → YGL084C_COP_coated [cytoplasm]. YGL084C_COPII_common_ERGLA_Sec12p_Sar1p_Sec23p_Sec24p_Erv29p COPII formation, no gene assigned.
- H2O [cytoplasm] + GTP [cytoplasm] + YGL084C_COP_coated [cytoplasm] → H+ [cytoplasm] + phosphate [cytoplasm] + GDP [cytoplasm] + YGL084C [Golgi]. YGL084C_COPII_common_ERGLA_Ypt1p_Uso1p_bug1p_Bet3p_Bet5p_Trs20p_Trs23p_Trs31p_Trs33p COPII fusion, no gene assigned.
- 2 H2O [cytoplasm] + 2 GTP [cytoplasm] + YGL084C_mature [Golgi] → 2 H+ [cytoplasm] + 2 phosphate [cytoplasm] + 2 GDP [cytoplasm] + YGL084C_mature_COPI_G1 [cytoplasm]. YGL084C mature GLER COPI formation Arf1p Gea1p Gea2p Rer1p Erd2p Cop1p Sec26p Sec27p Sec21p Ret2p Sec28p Ret3p, no gene assigned.
- YGL084C_mature_COPI_G1 [cytoplasm] → YGL084C_mature [endoplasmic reticulum]. YGL084C mature GLER COPI uncoating and fission Rer1p Ret2p Cop1p Sec27p Sec21p Bet1p, no gene assigned.
- YGL084C_mature [endoplasmic reticulum] → YGL084C_folding [endoplasmic reticulum membrane]. YGL084C_mature_GLER3_final demand, no gene assigned.
- YGL084C_folding [endoplasmic reticulum membrane] → r_1171_2_complex [cytoplasm]. r_1171_2_complex_formation, no gene assigned.
- YGL104C_peptide [cytoplasm] → YGL104C_peptide [mitochondrion]. Importing YGL104C into m, no gene assigned.
- YGL104C_subunit [mitochondrion] → YGL104C_subunit [cytoplasm]. export YGL104C subunit from m, no gene assigned.
- YGL119W_peptide [cytoplasm] → YGL119W_peptide [mitochondrion]. Importing YGL119W into m, no gene assigned.
- YGL119W_subunit [mitochondrion] → YGL119W_subunit [cytoplasm]. export YGL119W subunit from m, no gene assigned.
- YGL125W_peptide [cytoplasm] → YGL125W_peptide [mitochondrion]. Importing YGL125W into m, no gene assigned.
- YGL125W_subunit [mitochondrion] → YGL125W_subunit [cytoplasm]. export YGL125W subunit from m, no gene assigned.
- H2O [cytoplasm] + YGL142C_translocate_3 [cytoplasm] → YGL142C [endoplasmic reticulum] + YGL142C_sp [endoplasmic reticulum]. YGL142C Signal peptidase, no gene assigned.
- YGL142C_sp [endoplasmic reticulum] → YGL142C_sp [cytoplasm]. YGL142C_export sp to cytosol, no gene assigned.
- YGL142C_GPI_G1 [endoplasmic reticulum] → palmitate [endoplasmic reticulum membrane] + YGL142C_GPI_G2 [endoplasmic reticulum]. YGL142C_GPI_removes the acyl chain from the inositol_Bst1p, no gene assigned.
- 8 Ubiquitin_for_Transfer [cytoplasm] + YGL142C_GPI_G6_misf_G5 [endoplasmic reticulum] → 8 Ubiquitin [cytoplasm] + YGL142C_GPI_G6_misf_G6 [cytoplasm]. YGL142C GPI G6 ERADM sec Sbh1p Sss1p Ssh1p Cdc48p Ubx2p Ufd1p Npl4p complex, no gene assigned.
- YGL142C_GPI_G6_GPI_G1_COP [endoplasmic reticulum] → YGL142C_GPI_G6_GPI_G2_COP [cytoplasm]. YGL142C_GPI_G6_COPII_GPI_ERGLB_Sec13p_Sec31p_Sec16p_Sed4p_Sec5p_Sec17p COPII formation, no gene assigned.
- H2O [cytoplasm] + GTP [cytoplasm] + YGL142C_GPI_G6_GPI_G2_COP [cytoplasm] → H+ [cytoplasm] + phosphate [cytoplasm] + GDP [cytoplasm] + YGL142C_GPI_G6 [Golgi]. YGL142C_GPI_G6_COPII_GPI_ERGLB_Ypt1p_Uso1p_bug1p_Bet3p_Bet5p_Trs20p_Trs23p_Trs31p_Trs33p COPII fusion, no gene assigned.
- 2 H2O [cytoplasm] + 2 GTP [cytoplasm] + YGL142C_GPI_G6_mature [Golgi] → 2 H+ [cytoplasm] + 2 phosphate [cytoplasm] + 2 GDP [cytoplasm] + YGL142C_GPI_G6_mature_COPI_G1 [cytoplasm]. YGL142C GPI G6 mature GLER COPI formation Arf1p Gea1p Gea2p Rer1p Erd2p Cop1p Sec26p Sec27p Sec21p Ret2p Sec28p Ret3p, no gene assigned.
- YGL142C_GPI_G6_mature_COPI_G1 [cytoplasm] → YGL142C_mature [endoplasmic reticulum]. YGL142C GPI G6 mature GLER COPI uncoating and fission Rer1p Ret2p Cop1p Sec27p Sec21p Bet1p, no gene assigned.
- YGL142C_mature [endoplasmic reticulum] → YGL142C_folding [endoplasmic reticulum membrane]. YGL142C_GPI_G6_mature_GLER3_final demand, no gene assigned.
- YGL142C_folding [endoplasmic reticulum membrane] → r_0522_fwd_complex [cytoplasm]. r_0522_fwd_complex_formation, no gene assigned.
- YGL142C_folding [endoplasmic reticulum membrane] → r_0522_rvs_complex [cytoplasm]. r_0522_rvs_complex_formation, no gene assigned.
- YGL142C_folding [endoplasmic reticulum membrane] → r_4707_complex [cytoplasm]. r_4707_complex_formation, no gene assigned.
- 27 H2O [cytoplasm] + 27 ATP [cytoplasm] + YGL156W_translocate_3 [cytoplasm] → 27 H+ [cytoplasm] + 27 phosphate [cytoplasm] + 27 ADP [cytoplasm] + YGL156W [endoplasmic reticulum]. YGL156W_Post_translation_PSTA_sec_BIP_NEFS_complex, no gene assigned.
- 8 Ubiquitin_for_Transfer [cytoplasm] + YGL156W_misf_G5 [endoplasmic reticulum] → 8 Ubiquitin [cytoplasm] + YGL156W_misf_G6 [cytoplasm]. YGL156W_Survaliancecplx formation of misfoled protein_Yos9p_Hrd1p_Hrd3p, no gene assigned.
- YGL156W_COP_coated [endoplasmic reticulum] → YGL156W_COP_coated [cytoplasm]. YGL156W_COPII_common_ERGLA_Sec12p_Sar1p_Sec23p_Sec24p_Erv29p COPII formation, no gene assigned.
- H2O [cytoplasm] + GTP [cytoplasm] + YGL156W_COP_coated [cytoplasm] → H+ [cytoplasm] + phosphate [cytoplasm] + GDP [cytoplasm] + YGL156W [Golgi]. YGL156W_COPII_common_ERGLA_Ypt1p_Uso1p_bug1p_Bet3p_Bet5p_Trs20p_Trs23p_Trs31p_Trs33p COPII fusion, no gene assigned.
- 4 H2O [cytoplasm] + 4 GTP [cytoplasm] + YGL156W_mature [Golgi] → 4 H+ [cytoplasm] + 4 phosphate [cytoplasm] + 4 GDP [cytoplasm] + YGL156W_mature_CPY_G1 [vacuole]. YGL156W mature CPYI Gga1p Gga2p Arf1p Apl4p Apl2p Apm1p Aps1p Chc1p Clc1p Pep12p Vps45p Vps5p Swa2p, no gene assigned.
- H2O [cytoplasm] + ATP [cytoplasm] + YGL156W_mature_CPY_G1 [vacuole] → H+ [cytoplasm] + phosphate [cytoplasm] + ADP [cytoplasm] + YGL156W_folding [vacuole]. YGL156W mature CPYII Vps4p Vps27p Apl6p Aps3p Apm3p Apl5p Vam3p, no gene assigned.
- 4 YGL156W_folding [vacuole] → r_4245_complex [cytoplasm]. r_4245_complex_formation, no gene assigned.
- 4 YGL156W_folding [vacuole] → r_4246_complex [cytoplasm]. r_4246_complex_formation, no gene assigned.
- 24 H2O [cytoplasm] + 24 ATP [cytoplasm] + YGL167C_translocate_3 [cytoplasm] → 24 H+ [cytoplasm] + 24 phosphate [cytoplasm] + 24 ADP [cytoplasm] + YGL167C [endoplasmic reticulum]. YGL167C_Post_translation_PSTA_sec_BIP_NEFS_complex, no gene assigned.
- 8 Ubiquitin_for_Transfer [cytoplasm] + YGL167C_misf_G5 [endoplasmic reticulum] → 8 Ubiquitin [cytoplasm] + YGL167C_misf_G6 [cytoplasm]. YGL167C_Survaliancecplx formation of misfoled protein_Yos9p_Hrd1p_Hrd3p, no gene assigned.
- YGL167C_COP_coated [endoplasmic reticulum] → YGL167C_COP_coated [cytoplasm]. YGL167C_COPII_common_ERGLA_Sec12p_Sar1p_Sec23p_Sec24p_Erv29p COPII formation, no gene assigned.
- H2O [cytoplasm] + GTP [cytoplasm] + YGL167C_COP_coated [cytoplasm] → H+ [cytoplasm] + phosphate [cytoplasm] + GDP [cytoplasm] + YGL167C [Golgi]. YGL167C_COPII_common_ERGLA_Ypt1p_Uso1p_bug1p_Bet3p_Bet5p_Trs20p_Trs23p_Trs31p_Trs33p COPII fusion, no gene assigned.
- YGL167C_mature [Golgi] → YGL167C_folding [Golgi membrane]. YGL167C mature transportFromGolgiToOthercompartment, no gene assigned.
- YGL167C_folding [Golgi membrane] → r_4238_complex [cytoplasm]. r_4238_complex_formation, no gene assigned.
- 15 H2O [cytoplasm] + 15 ATP [cytoplasm] + YGL186C_translocate_3 [cytoplasm] → 15 H+ [cytoplasm] + 15 phosphate [cytoplasm] + 15 ADP [cytoplasm] + YGL186C [endoplasmic reticulum]. YGL186C_Post_translation_PSTA_sec_BIP_NEFS_complex, no gene assigned.
- 8 Ubiquitin_for_Transfer [cytoplasm] + YGL186C_misf_G5 [endoplasmic reticulum] → 8 Ubiquitin [cytoplasm] + YGL186C_misf_G6 [cytoplasm]. YGL186C_Survaliancecplx formation of misfoled protein_Yos9p_Hrd1p_Hrd3p, no gene assigned.
- YGL186C_COP_coated [endoplasmic reticulum] → YGL186C_COP_coated [cytoplasm]. YGL186C_COPII_common_ERGLA_Sec12p_Sar1p_Sec23p_Sec24p_Erv29p COPII formation, no gene assigned.
- H2O [cytoplasm] + GTP [cytoplasm] + YGL186C_COP_coated [cytoplasm] → H+ [cytoplasm] + phosphate [cytoplasm] + GDP [cytoplasm] + YGL186C [Golgi]. YGL186C_COPII_common_ERGLA_Ypt1p_Uso1p_bug1p_Bet3p_Bet5p_Trs20p_Trs23p_Trs31p_Trs33p COPII fusion, no gene assigned.
- H2O [cytoplasm] + GTP [cytoplasm] + YGL186C_mature [Golgi] → H+ [cytoplasm] + phosphate [cytoplasm] + GDP [cytoplasm] + YGL186C_folding [cell envelope]. YGL186C mature LDSV Arf1p Sec3p Sec5p Sec6p Sec8p Sec10p Sec15p Exo70p Exo84p Sec4p Chc1p Clc1p, no gene assigned.
- YGL186C_folding [cell envelope] → r_1108_4_complex [cytoplasm]. r_1108_4_complex_formation, no gene assigned.
- YGL186C_folding [cell envelope] → r_1133_4_complex [cytoplasm]. r_1133_4_complex_formation, no gene assigned.
- YGL186C_folding [cell envelope] → r_1176_4_fwd_complex [cytoplasm]. r_1176_4_fwd_complex_formation, no gene assigned.
- YGL186C_folding [cell envelope] → r_1176_4_rvs_complex [cytoplasm]. r_1176_4_rvs_complex_formation, no gene assigned.
- YGL186C_folding [cell envelope] → r_1253_fwd_complex [cytoplasm]. r_1253_fwd_complex_formation, no gene assigned.
- YGL186C_folding [cell envelope] → r_1253_rvs_complex [cytoplasm]. r_1253_rvs_complex_formation, no gene assigned.
- YGL187C_peptide [cytoplasm] → YGL187C_peptide [mitochondrion]. Importing YGL187C into m, no gene assigned.
- YGL187C_subunit [mitochondrion] → YGL187C_subunit [cytoplasm]. export YGL187C subunit from m, no gene assigned.
- YGL191W_peptide [cytoplasm] → YGL191W_peptide [mitochondrion]. Importing YGL191W into m, no gene assigned.
- YGL191W_subunit [mitochondrion] → YGL191W_subunit [cytoplasm]. export YGL191W subunit from m, no gene assigned.
- YGL205W_peptide [cytoplasm] → YGL205W_peptide [peroxisome]. Importing YGL205W into p, no gene assigned.
- YGL205W_subunit [peroxisome] → YGL205W_subunit [cytoplasm]. export YGL205W subunit from p, no gene assigned.
- 8 H2O [cytoplasm] + 8 ATP [cytoplasm] + YGL225W_translocate_3 [cytoplasm] → 8 H+ [cytoplasm] + 8 phosphate [cytoplasm] + 8 ADP [cytoplasm] + YGL225W [endoplasmic reticulum]. YGL225W_Post_translation_PSTA_sec_BIP_NEFS_complex, no gene assigned.
- 8 Ubiquitin_for_Transfer [cytoplasm] + YGL225W_M9_misf_G5 [endoplasmic reticulum] → 8 Ubiquitin [cytoplasm] + YGL225W_M9_misf_G6 [cytoplasm]. YGL225W_M9_Survaliancecplx formation of misfoled protein_Yos9p_Hrd1p_Hrd3p, no gene assigned.
- YGL225W_M9_misf_G6 [cytoplasm] → 8 N-acetyl-alpha-D-glucosamine 1-phosphate [cytoplasm] + 28 D-mannose [endoplasmic reticulum] + YGL225W_misfolding [cytoplasm]. YGL225W M9 ERAD sec Dsk2p Rad23p Png1p Uba1p complex, no gene assigned.
- YGL225W_M8_COP_coated [endoplasmic reticulum] → YGL225W_M8_COP_coated [cytoplasm]. YGL225W_M8_COPII_common_ERGLA_Sec12p_Sar1p_Sec23p_Sec24p_Erv29p COPII formation, no gene assigned.
- H2O [cytoplasm] + GTP [cytoplasm] + YGL225W_M8_COP_coated [cytoplasm] → H+ [cytoplasm] + phosphate [cytoplasm] + GDP [cytoplasm] + YGL225W_M8 [Golgi]. YGL225W_M8_COPII_common_ERGLA_Ypt1p_Uso1p_bug1p_Bet3p_Bet5p_Trs20p_Trs23p_Trs31p_Trs33p COPII fusion, no gene assigned.
- YGL225W_M8_GNG_G4_mature [Golgi] → YGL225W_folding [Golgi membrane]. YGL225W M8 GNG G4 mature transportFromGolgiToOthercompartment, no gene assigned.
- 2 YGL225W_folding [Golgi membrane] → r_1165_complex [cytoplasm]. r_1165_complex_formation, no gene assigned.
- 2 YGL225W_folding [Golgi membrane] → r_1803_fwd_complex [cytoplasm]. r_1803_fwd_complex_formation, no gene assigned.
- 2 YGL225W_folding [Golgi membrane] → r_1803_rvs_complex [cytoplasm]. r_1803_rvs_complex_formation, no gene assigned.
- YGL253W_peptide [cytoplasm] → YGL253W_peptide [nucleus]. Importing YGL253W into n, no gene assigned.
- YGL253W_subunit [nucleus] → YGL253W_subunit [cytoplasm]. export YGL253W subunit from n, no gene assigned.
- 9 H2O [cytoplasm] + 9 ATP [cytoplasm] + YGL255W_translocate_3 [cytoplasm] → 9 H+ [cytoplasm] + 9 phosphate [cytoplasm] + 9 ADP [cytoplasm] + YGL255W [endoplasmic reticulum]. YGL255W_Post_translation_PSTA_sec_BIP_NEFS_complex, no gene assigned.
- 8 Ubiquitin_for_Transfer [cytoplasm] + YGL255W_misf_G5 [endoplasmic reticulum] → 8 Ubiquitin [cytoplasm] + YGL255W_misf_G6 [cytoplasm]. YGL255W_Survaliancecplx formation of misfoled protein_Yos9p_Hrd1p_Hrd3p, no gene assigned.
- YGL255W_COP_coated [endoplasmic reticulum] → YGL255W_COP_coated [cytoplasm]. YGL255W_COPII_common_ERGLA_Sec12p_Sar1p_Sec23p_Sec24p_Erv29p COPII formation, no gene assigned.
- H2O [cytoplasm] + GTP [cytoplasm] + YGL255W_COP_coated [cytoplasm] → H+ [cytoplasm] + phosphate [cytoplasm] + GDP [cytoplasm] + YGL255W [Golgi]. YGL255W_COPII_common_ERGLA_Ypt1p_Uso1p_bug1p_Bet3p_Bet5p_Trs20p_Trs23p_Trs31p_Trs33p COPII fusion, no gene assigned.
- H2O [cytoplasm] + GTP [cytoplasm] + YGL255W_mature [Golgi] → H+ [cytoplasm] + phosphate [cytoplasm] + GDP [cytoplasm] + YGL255W_folding [cell envelope]. YGL255W mature LDSV Arf1p Sec3p Sec5p Sec6p Sec8p Sec10p Sec15p Exo70p Exo84p Sec4p Chc1p Clc1p, no gene assigned.
- YGL255W_folding [cell envelope] → r_4591_1_fwd_complex [cytoplasm]. r_4591_1_fwd_complex_formation, no gene assigned.
- YGL255W_folding [cell envelope] → r_4591_1_rvs_complex [cytoplasm]. r_4591_1_rvs_complex_formation, no gene assigned.
- YGL256W_peptide [cytoplasm] → YGL256W_peptide [mitochondrion]. Importing YGL256W into m, no gene assigned.
- YGL256W_subunit [mitochondrion] → YGL256W_subunit [cytoplasm]. export YGL256W subunit from m, no gene assigned.
- YGR010W_peptide [cytoplasm] → YGR010W_peptide [nucleus]. Importing YGR010W into n, no gene assigned.
- YGR010W_subunit [nucleus] → YGR010W_subunit [cytoplasm]. export YGR010W subunit from n, no gene assigned.
- YGR012W_peptide [cytoplasm] → YGR012W_peptide [mitochondrion]. Importing YGR012W into m, no gene assigned.
- YGR012W_subunit [mitochondrion] → YGR012W_subunit [cytoplasm]. export YGR012W subunit from m, no gene assigned.
- 3 H2O [cytoplasm] + 3 ATP [cytoplasm] + YGR020C_translocate_3 [cytoplasm] → 3 H+ [cytoplasm] + 3 phosphate [cytoplasm] + 3 ADP [cytoplasm] + YGR020C [endoplasmic reticulum]. YGR020C_Post_translation_PSTA_sec_BIP_NEFS_complex, no gene assigned.
- 8 Ubiquitin_for_Transfer [cytoplasm] + YGR020C_misf_G5 [endoplasmic reticulum] → 8 Ubiquitin [cytoplasm] + YGR020C_misf_G6 [cytoplasm]. YGR020C_Survaliancecplx formation of misfoled protein_Yos9p_Hrd1p_Hrd3p, no gene assigned.
- YGR020C_COP_coated [endoplasmic reticulum] → YGR020C_COP_coated [cytoplasm]. YGR020C_COPII_common_ERGLA_Sec12p_Sar1p_Sec23p_Sec24p_Erv29p COPII formation, no gene assigned.
- H2O [cytoplasm] + GTP [cytoplasm] + YGR020C_COP_coated [cytoplasm] → H+ [cytoplasm] + phosphate [cytoplasm] + GDP [cytoplasm] + YGR020C [Golgi]. YGR020C_COPII_common_ERGLA_Ypt1p_Uso1p_bug1p_Bet3p_Bet5p_Trs20p_Trs23p_Trs31p_Trs33p COPII fusion, no gene assigned.
- 4 H2O [cytoplasm] + 4 GTP [cytoplasm] + YGR020C_mature [Golgi] → 4 H+ [cytoplasm] + 4 phosphate [cytoplasm] + 4 GDP [cytoplasm] + YGR020C_mature_CPY_G1 [vacuole]. YGR020C mature CPYI Gga1p Gga2p Arf1p Apl4p Apl2p Apm1p Aps1p Chc1p Clc1p Pep12p Vps45p Vps5p Swa2p, no gene assigned.
- H2O [cytoplasm] + ATP [cytoplasm] + YGR020C_mature_CPY_G1 [vacuole] → H+ [cytoplasm] + phosphate [cytoplasm] + ADP [cytoplasm] + YGR020C_folding [vacuole]. YGR020C mature CPYII Vps4p Vps27p Apl6p Aps3p Apm3p Apl5p Vam3p, no gene assigned.
- 47 H2O [cytoplasm] + 47 ATP [cytoplasm] + YGR032W_translocate_3 [cytoplasm] → 47 H+ [cytoplasm] + 47 phosphate [cytoplasm] + 47 ADP [cytoplasm] + YGR032W [endoplasmic reticulum]. YGR032W_Post_translation_PSTA_sec_BIP_NEFS_complex, no gene assigned.
- 8 Ubiquitin_for_Transfer [cytoplasm] + YGR032W_misf_G5 [endoplasmic reticulum] → 8 Ubiquitin [cytoplasm] + YGR032W_misf_G6 [cytoplasm]. YGR032W_Survaliancecplx formation of misfoled protein_Yos9p_Hrd1p_Hrd3p, no gene assigned.
- YGR032W_COP_coated [endoplasmic reticulum] → YGR032W_COP_coated [cytoplasm]. YGR032W_COPII_common_ERGLA_Sec12p_Sar1p_Sec23p_Sec24p_Erv29p COPII formation, no gene assigned.
- H2O [cytoplasm] + GTP [cytoplasm] + YGR032W_COP_coated [cytoplasm] → H+ [cytoplasm] + phosphate [cytoplasm] + GDP [cytoplasm] + YGR032W [Golgi]. YGR032W_COPII_common_ERGLA_Ypt1p_Uso1p_bug1p_Bet3p_Bet5p_Trs20p_Trs23p_Trs31p_Trs33p COPII fusion, no gene assigned.
- H2O [cytoplasm] + GTP [cytoplasm] + YGR032W_mature [Golgi] → H+ [cytoplasm] + phosphate [cytoplasm] + GDP [cytoplasm] + YGR032W_folding [cell envelope]. YGR032W mature LDSV Arf1p Sec3p Sec5p Sec6p Sec8p Sec10p Sec15p Exo70p Exo84p Sec4p Chc1p Clc1p, no gene assigned.
- YGR032W_folding [cell envelope] → r_0005_1_complex [cytoplasm]. r_0005_1_complex_formation, no gene assigned.
- 6 H2O [cytoplasm] + 6 ATP [cytoplasm] + YGR036C_translocate_3 [cytoplasm] → 6 H+ [cytoplasm] + 6 phosphate [cytoplasm] + 6 ADP [cytoplasm] + YGR036C [endoplasmic reticulum]. YGR036C_Post_translation_PSTA_sec_BIP_NEFS_complex, no gene assigned.
- 8 Ubiquitin_for_Transfer [cytoplasm] + YGR036C_misf_G5 [endoplasmic reticulum] → 8 Ubiquitin [cytoplasm] + YGR036C_misf_G6 [cytoplasm]. YGR036C_ERADM_sec_Sbh1p_Sss1p_Ssh1p_Cdc48p_Ubx2p_Ufd1p_Npl4p_complex, no gene assigned.
- YGR036C_COP_coated [endoplasmic reticulum] → YGR036C_COP_coated [cytoplasm]. YGR036C_COPII_common_ERGLA_Sec12p_Sar1p_Sec23p_Sec24p_Erv29p COPII formation, no gene assigned.
- H2O [cytoplasm] + GTP [cytoplasm] + YGR036C_COP_coated [cytoplasm] → H+ [cytoplasm] + phosphate [cytoplasm] + GDP [cytoplasm] + YGR036C [Golgi]. YGR036C_COPII_common_ERGLA_Ypt1p_Uso1p_bug1p_Bet3p_Bet5p_Trs20p_Trs23p_Trs31p_Trs33p COPII fusion, no gene assigned.
- 2 H2O [cytoplasm] + 2 GTP [cytoplasm] + YGR036C_mature [Golgi] → 2 H+ [cytoplasm] + 2 phosphate [cytoplasm] + 2 GDP [cytoplasm] + YGR036C_mature_COPI_G1 [cytoplasm]. YGR036C mature GLER COPI formation Arf1p Gea1p Gea2p Rer1p Erd2p Cop1p Sec26p Sec27p Sec21p Ret2p Sec28p Ret3p, no gene assigned.
- YGR036C_mature_COPI_G1 [cytoplasm] → YGR036C_mature [endoplasmic reticulum]. YGR036C mature GLER COPI uncoating and fission Rer1p Ret2p Cop1p Sec27p Sec21p Bet1p, no gene assigned.
- YGR036C_mature [endoplasmic reticulum] → YGR036C_folding [endoplasmic reticulum membrane]. YGR036C_mature_GLER3_final demand, no gene assigned.
- YGR036C_folding [endoplasmic reticulum membrane] → r_4250_fwd_complex [cytoplasm]. r_4250_fwd_complex_formation, no gene assigned.
- YGR036C_folding [endoplasmic reticulum membrane] → r_4250_rvs_complex [cytoplasm]. r_4250_rvs_complex_formation, no gene assigned.
- YGR036C_folding [endoplasmic reticulum membrane] → r_4691_complex [cytoplasm]. r_4691_complex_formation, no gene assigned.
- YGR043C_peptide [cytoplasm] → YGR043C_peptide [nucleus]. Importing YGR043C into n, no gene assigned.
- YGR043C_subunit [nucleus] → YGR043C_subunit [cytoplasm]. export YGR043C subunit from n, no gene assigned.
- YGR046W_peptide [cytoplasm] → YGR046W_peptide [mitochondrion]. Importing YGR046W into m, no gene assigned.
- YGR046W_subunit [mitochondrion] → YGR046W_subunit [cytoplasm]. export YGR046W subunit from m, no gene assigned.
- 14 H2O [cytoplasm] + 14 ATP [cytoplasm] + YGR055W_translocate_3 [cytoplasm] → 14 H+ [cytoplasm] + 14 phosphate [cytoplasm] + 14 ADP [cytoplasm] + YGR055W [endoplasmic reticulum]. YGR055W_Post_translation_PSTA_sec_BIP_NEFS_complex, no gene assigned.
- 8 Ubiquitin_for_Transfer [cytoplasm] + YGR055W_misf_G5 [endoplasmic reticulum] → 8 Ubiquitin [cytoplasm] + YGR055W_misf_G6 [cytoplasm]. YGR055W_Survaliancecplx formation of misfoled protein_Yos9p_Hrd1p_Hrd3p, no gene assigned.
- YGR055W_COP_coated [endoplasmic reticulum] → YGR055W_COP_coated [cytoplasm]. YGR055W_COPII_common_ERGLA_Sec12p_Sar1p_Sec23p_Sec24p_Erv29p COPII formation, no gene assigned.
- H2O [cytoplasm] + GTP [cytoplasm] + YGR055W_COP_coated [cytoplasm] → H+ [cytoplasm] + phosphate [cytoplasm] + GDP [cytoplasm] + YGR055W [Golgi]. YGR055W_COPII_common_ERGLA_Ypt1p_Uso1p_bug1p_Bet3p_Bet5p_Trs20p_Trs23p_Trs31p_Trs33p COPII fusion, no gene assigned.
- H2O [cytoplasm] + GTP [cytoplasm] + YGR055W_mature [Golgi] → H+ [cytoplasm] + phosphate [cytoplasm] + GDP [cytoplasm] + YGR055W_folding [cell envelope]. YGR055W mature LDSV Arf1p Sec3p Sec5p Sec6p Sec8p Sec10p Sec15p Exo70p Exo84p Sec4p Chc1p Clc1p, no gene assigned.
- YGR055W_folding [cell envelope] → r_1214_5_fwd_complex [cytoplasm]. r_1214_5_fwd_complex_formation, no gene assigned.
- YGR055W_folding [cell envelope] → r_1214_5_rvs_complex [cytoplasm]. r_1214_5_rvs_complex_formation, no gene assigned.
- H2O [cytoplasm] + YGR060W_translocate_3 [cytoplasm] → YGR060W [endoplasmic reticulum] + YGR060W_sp [endoplasmic reticulum]. YGR060W Signal peptidase, no gene assigned.
- YGR060W_sp [endoplasmic reticulum] → YGR060W_sp [cytoplasm]. YGR060W_export sp to cytosol, no gene assigned.
- 8 Ubiquitin_for_Transfer [cytoplasm] + YGR060W_misf_G5 [endoplasmic reticulum] → 8 Ubiquitin [cytoplasm] + YGR060W_misf_G6 [cytoplasm]. YGR060W_Survaliancecplx formation of misfoled protein_Yos9p_Hrd1p_Hrd3p, no gene assigned.
- YGR060W_COP_coated [endoplasmic reticulum] → YGR060W_COP_coated [cytoplasm]. YGR060W_COPII_common_ERGLA_Sec12p_Sar1p_Sec23p_Sec24p_Erv29p COPII formation, no gene assigned.
- H2O [cytoplasm] + GTP [cytoplasm] + YGR060W_COP_coated [cytoplasm] → H+ [cytoplasm] + phosphate [cytoplasm] + GDP [cytoplasm] + YGR060W [Golgi]. YGR060W_COPII_common_ERGLA_Ypt1p_Uso1p_bug1p_Bet3p_Bet5p_Trs20p_Trs23p_Trs31p_Trs33p COPII fusion, no gene assigned.
- H2O [cytoplasm] + GTP [cytoplasm] + YGR060W_mature [Golgi] → H+ [cytoplasm] + phosphate [cytoplasm] + GDP [cytoplasm] + YGR060W_folding [cell envelope]. YGR060W mature LDSV Arf1p Sec3p Sec5p Sec6p Sec8p Sec10p Sec15p Exo70p Exo84p Sec4p Chc1p Clc1p, no gene assigned.
- YGR060W_folding [cell envelope] → r_0238_complex [cytoplasm]. r_0238_complex_formation, no gene assigned.
- YGR060W_folding [cell envelope] → r_0239_complex [cytoplasm]. r_0239_complex_formation, no gene assigned.
- YGR060W_folding [cell envelope] → r_0240_complex [cytoplasm]. r_0240_complex_formation, no gene assigned.
- YGR060W_folding [cell envelope] → r_0241_complex [cytoplasm]. r_0241_complex_formation, no gene assigned.
- YGR062C_peptide [cytoplasm] → YGR062C_peptide [mitochondrion]. Importing YGR062C into m, no gene assigned.
- YGR062C_subunit [mitochondrion] → YGR062C_subunit [cytoplasm]. export YGR062C subunit from m, no gene assigned.
- 15 H2O [cytoplasm] + 15 ATP [cytoplasm] + YGR065C_translocate_3 [cytoplasm] → 15 H+ [cytoplasm] + 15 phosphate [cytoplasm] + 15 ADP [cytoplasm] + YGR065C [endoplasmic reticulum]. YGR065C_Post_translation_PSTA_sec_BIP_NEFS_complex, no gene assigned.
- 8 Ubiquitin_for_Transfer [cytoplasm] + YGR065C_misf_G5 [endoplasmic reticulum] → 8 Ubiquitin [cytoplasm] + YGR065C_misf_G6 [cytoplasm]. YGR065C_Survaliancecplx formation of misfoled protein_Yos9p_Hrd1p_Hrd3p, no gene assigned.
- YGR065C_COP_coated [endoplasmic reticulum] → YGR065C_COP_coated [cytoplasm]. YGR065C_COPII_common_ERGLA_Sec12p_Sar1p_Sec23p_Sec24p_Erv29p COPII formation, no gene assigned.
- H2O [cytoplasm] + GTP [cytoplasm] + YGR065C_COP_coated [cytoplasm] → H+ [cytoplasm] + phosphate [cytoplasm] + GDP [cytoplasm] + YGR065C [Golgi]. YGR065C_COPII_common_ERGLA_Ypt1p_Uso1p_bug1p_Bet3p_Bet5p_Trs20p_Trs23p_Trs31p_Trs33p COPII fusion, no gene assigned.
- H2O [cytoplasm] + GTP [cytoplasm] + YGR065C_mature [Golgi] → H+ [cytoplasm] + phosphate [cytoplasm] + GDP [cytoplasm] + YGR065C_folding [cell envelope]. YGR065C mature LDSV Arf1p Sec3p Sec5p Sec6p Sec8p Sec10p Sec15p Exo70p Exo84p Sec4p Chc1p Clc1p, no gene assigned.
- YGR065C_folding [cell envelope] → r_1119_complex [cytoplasm]. r_1119_complex_formation, no gene assigned.
- YGR096W_peptide [cytoplasm] → YGR096W_peptide [mitochondrion]. Importing YGR096W into m, no gene assigned.
- YGR096W_subunit [mitochondrion] → YGR096W_subunit [cytoplasm]. export YGR096W subunit from m, no gene assigned.
- YGR110W_peptide [cytoplasm] → YGR110W_peptide [mitochondrion]. Importing YGR110W into m, no gene assigned.
- YGR110W_subunit [mitochondrion] → YGR110W_subunit [cytoplasm]. export YGR110W subunit from m, no gene assigned.
- H2O [cytoplasm] + YGR121C_translocate_3 [cytoplasm] → YGR121C [endoplasmic reticulum] + YGR121C_sp [endoplasmic reticulum]. YGR121C Signal peptidase, no gene assigned.
- YGR121C_sp [endoplasmic reticulum] → YGR121C_sp [cytoplasm]. YGR121C_export sp to cytosol, no gene assigned.
- 8 Ubiquitin_for_Transfer [cytoplasm] + YGR121C_misf_G5 [endoplasmic reticulum] → 8 Ubiquitin [cytoplasm] + YGR121C_misf_G6 [cytoplasm]. YGR121C_Survaliancecplx formation of misfoled protein_Yos9p_Hrd1p_Hrd3p, no gene assigned.
- YGR121C_COP_coated [endoplasmic reticulum] → YGR121C_COP_coated [cytoplasm]. YGR121C_COPII_common_ERGLA_Sec12p_Sar1p_Sec23p_Sec24p_Erv29p COPII formation, no gene assigned.
- H2O [cytoplasm] + GTP [cytoplasm] + YGR121C_COP_coated [cytoplasm] → H+ [cytoplasm] + phosphate [cytoplasm] + GDP [cytoplasm] + YGR121C [Golgi]. YGR121C_COPII_common_ERGLA_Ypt1p_Uso1p_bug1p_Bet3p_Bet5p_Trs20p_Trs23p_Trs31p_Trs33p COPII fusion, no gene assigned.
- H2O [cytoplasm] + GTP [cytoplasm] + YGR121C_mature [Golgi] → H+ [cytoplasm] + phosphate [cytoplasm] + GDP [cytoplasm] + YGR121C_folding [cell envelope]. YGR121C mature LDSV Arf1p Sec3p Sec5p Sec6p Sec8p Sec10p Sec15p Exo70p Exo84p Sec4p Chc1p Clc1p, no gene assigned.
- YGR121C_folding [cell envelope] → r_1115_2_fwd_complex [cytoplasm]. r_1115_2_fwd_complex_formation, no gene assigned.
- YGR121C_folding [cell envelope] → r_1115_2_rvs_complex [cytoplasm]. r_1115_2_rvs_complex_formation, no gene assigned.
- 15 H2O [cytoplasm] + 15 ATP [cytoplasm] + YGR138C_translocate_3 [cytoplasm] → 15 H+ [cytoplasm] + 15 phosphate [cytoplasm] + 15 ADP [cytoplasm] + YGR138C [endoplasmic reticulum]. YGR138C_Post_translation_PSTA_sec_BIP_NEFS_complex, no gene assigned.
- 8 Ubiquitin_for_Transfer [cytoplasm] + YGR138C_misf_G5 [endoplasmic reticulum] → 8 Ubiquitin [cytoplasm] + YGR138C_misf_G6 [cytoplasm]. YGR138C_Survaliancecplx formation of misfoled protein_Yos9p_Hrd1p_Hrd3p, no gene assigned.
- YGR138C_COP_coated [endoplasmic reticulum] → YGR138C_COP_coated [cytoplasm]. YGR138C_COPII_common_ERGLA_Sec12p_Sar1p_Sec23p_Sec24p_Erv29p COPII formation, no gene assigned.
- H2O [cytoplasm] + GTP [cytoplasm] + YGR138C_COP_coated [cytoplasm] → H+ [cytoplasm] + phosphate [cytoplasm] + GDP [cytoplasm] + YGR138C [Golgi]. YGR138C_COPII_common_ERGLA_Ypt1p_Uso1p_bug1p_Bet3p_Bet5p_Trs20p_Trs23p_Trs31p_Trs33p COPII fusion, no gene assigned.
- H2O [cytoplasm] + GTP [cytoplasm] + YGR138C_mature [Golgi] → H+ [cytoplasm] + phosphate [cytoplasm] + GDP [cytoplasm] + YGR138C_folding [cell envelope]. YGR138C mature LDSV Arf1p Sec3p Sec5p Sec6p Sec8p Sec10p Sec15p Exo70p Exo84p Sec4p Chc1p Clc1p, no gene assigned.
- YGR138C_folding [cell envelope] → r_1262_1_fwd_complex [cytoplasm]. r_1262_1_fwd_complex_formation, no gene assigned.
- YGR138C_folding [cell envelope] → r_1262_1_rvs_complex [cytoplasm]. r_1262_1_rvs_complex_formation, no gene assigned.
- YGR138C_folding [cell envelope] → r_1263_1_fwd_complex [cytoplasm]. r_1263_1_fwd_complex_formation, no gene assigned.
- YGR138C_folding [cell envelope] → r_1263_1_rvs_complex [cytoplasm]. r_1263_1_rvs_complex_formation, no gene assigned.
- H2O [cytoplasm] + YGR143W_translocate_3 [cytoplasm] → YGR143W [endoplasmic reticulum] + YGR143W_sp [endoplasmic reticulum]. YGR143W Signal peptidase, no gene assigned.
- YGR143W_sp [endoplasmic reticulum] → YGR143W_sp [cytoplasm]. YGR143W_export sp to cytosol, no gene assigned.
- 8 Ubiquitin_for_Transfer [cytoplasm] + YGR143W_M9_misf_G5 [endoplasmic reticulum] → 8 Ubiquitin [cytoplasm] + YGR143W_M9_misf_G6 [cytoplasm]. YGR143W_M9_Survaliancecplx formation of misfoled protein_Yos9p_Hrd1p_Hrd3p, no gene assigned.
- YGR143W_M9_misf_G6 [cytoplasm] → 12 N-acetyl-alpha-D-glucosamine 1-phosphate [cytoplasm] + 42 D-mannose [endoplasmic reticulum] + YGR143W_misfolding [cytoplasm]. YGR143W M9 ERAD sec Dsk2p Rad23p Png1p Uba1p complex, no gene assigned.
- YGR143W_M8_COP_coated [endoplasmic reticulum] → YGR143W_M8_COP_coated [cytoplasm]. YGR143W_M8_COPII_common_ERGLA_Sec12p_Sar1p_Sec23p_Sec24p_Erv29p COPII formation, no gene assigned.
- H2O [cytoplasm] + GTP [cytoplasm] + YGR143W_M8_COP_coated [cytoplasm] → H+ [cytoplasm] + phosphate [cytoplasm] + GDP [cytoplasm] + YGR143W_M8 [Golgi]. YGR143W_M8_COPII_common_ERGLA_Ypt1p_Uso1p_bug1p_Bet3p_Bet5p_Trs20p_Trs23p_Trs31p_Trs33p COPII fusion, no gene assigned.
- H2O [cytoplasm] + GTP [cytoplasm] + YGR143W_M8_GNG_G4_mature [Golgi] → H+ [cytoplasm] + phosphate [cytoplasm] + GDP [cytoplasm] + YGR143W_folding [cell envelope]. YGR143W M8 GNG G4 mature LDSV Arf1p Sec3p Sec5p Sec6p Sec8p Sec10p Sec15p Exo70p Exo84p Sec4p Chc1p Clc1p, no gene assigned.
- YGR143W_folding [cell envelope] → r_0006_1_complex [cytoplasm]. r_0006_1_complex_formation, no gene assigned.
- YGR144W_peptide [cytoplasm] → YGR144W_peptide [nucleus]. Importing YGR144W into n, no gene assigned.
- YGR144W_subunit [nucleus] → YGR144W_subunit [cytoplasm]. export YGR144W subunit from n, no gene assigned.